A KEGG organism pathway
Organism: Rhodococcus sp. H-CA8f (Prokaryotes > Bacteria > Actinomycetota > Rhodococcus)
Projected from a reference pathway through KEGG orthologs, so not all of it need apply to this organism.
Only part of this genome's gene assignments is listed here.

Reactions:
- Geranoyl-CoA => 3-(4-Methylpent-3-en-1-yl)pent-2-enedioyl-CoA. ATP + Geranoyl-CoA + HCO3- <=> ADP + Orthophosphate + 3-(4-Methylpent-3-en-1-yl)pent-2-enedioyl-CoA (R03494, EC 6.4.1.5). Catalysed by geranyl-CoA carboxylase alpha subunit: CPI83_23065.
- 3-Hydroxy-3-(4-methylpent-3-en-1-yl)glutaryl-CoA => 7-Methyl-3-oxo-6-octenoyl-CoA. 3-Hydroxy-3-(4-methylpent-3-en-1-yl)glutaryl-CoA <=> 7-Methyl-3-oxo-6-octenoyl-CoA + Acetate (R08090, EC 4.1.3.4). Catalysed by hydroxymethylglutaryl-CoA lyase: CPI83_12770, CPI83_26730.
- 7-Methyl-3-oxo-6-octenoyl-CoA => 5-Methylhex-4-enoyl-CoA. 7-Methyl-3-oxo-6-octenoyl-CoA + CoA <=> 5-Methylhex-4-enoyl-CoA + Acetyl-CoA (R08091, EC 2.3.1.16). Catalysed by acetyl-CoA acyltransferase: CPI83_02080, CPI83_02800, CPI83_04370, CPI83_04815, CPI83_04825, CPI83_15695, CPI83_22075, CPI83_24615, CPI83_24780, CPI83_28180.
- (2E)-5-Methylhexa-2,4-dienoyl-CoA => 3-Hydroxy-5-methylhex-4-enoyl-CoA. (2E)-5-Methylhexa-2,4-dienoyl-CoA + H2O <=> 3-Hydroxy-5-methylhex-4-enoyl-CoA (R08093, EC 4.2.1.17). Catalysed by enoyl-CoA hydratase: CPI83_10435, CPI83_17745; 3-hydroxyacyl-CoA dehydrogenase / enoyl-CoA hydratase / 3-hydroxybutyryl-CoA epimerase: CPI83_26950.
- 3-Hydroxy-5-methylhex-4-enoyl-CoA => 5-Methyl-3-oxo-4-hexenoyl-CoA. 3-Hydroxy-5-methylhex-4-enoyl-CoA + NAD+ <=> 5-Methyl-3-oxo-4-hexenoyl-CoA + NADH + H+ (R08094, EC 1.1.1.35). Catalysed by 3-hydroxyacyl-CoA dehydrogenase / enoyl-CoA hydratase / 3-hydroxybutyryl-CoA epimerase: CPI83_26950.
- 5-Methyl-3-oxo-4-hexenoyl-CoA => 3-Methylcrotonyl-CoA. 5-Methyl-3-oxo-4-hexenoyl-CoA + CoA <=> 3-Methylcrotonyl-CoA + Acetyl-CoA (R08095, EC 2.3.1.16). Catalysed by acetyl-CoA acyltransferase: CPI83_02080, CPI83_02800, CPI83_04370, CPI83_04815, CPI83_04825, CPI83_15695, CPI83_22075, CPI83_24615, CPI83_24780, CPI83_28180.
- cis-2-Methyl-5-isopropylhexa-2,5-dienoyl-CoA => 3-Hydroxy-2,6-dimethyl-5-methylene-heptanoyl-CoA. cis-2-Methyl-5-isopropylhexa-2,5-dienoyl-CoA + H2O <=> 3-Hydroxy-2,6-dimethyl-5-methylene-heptanoyl-CoA (R06411, EC 4.2.1.17). Catalysed by enoyl-CoA hydratase: CPI83_10435, CPI83_17745; 3-hydroxyacyl-CoA dehydrogenase / enoyl-CoA hydratase / 3-hydroxybutyryl-CoA epimerase: CPI83_26950.
- trans-2-Methyl-5-isopropylhexa-2,5-dienoyl-CoA => 3-Hydroxy-2,6-dimethyl-5-methylene-heptanoyl-CoA. trans-2-Methyl-5-isopropylhexa-2,5-dienoyl-CoA + H2O <=> 3-Hydroxy-2,6-dimethyl-5-methylene-heptanoyl-CoA (R06412, EC 4.2.1.17). Catalysed by enoyl-CoA hydratase: CPI83_10435, CPI83_17745; 3-hydroxyacyl-CoA dehydrogenase / enoyl-CoA hydratase / 3-hydroxybutyryl-CoA epimerase: CPI83_26950.

The pathway described above: Pinene, camphor and geraniol degradation - Rhodococcus sp. H-CA8f
KEGG pathway rhoh00907
Class: Metabolism > Metabolism of terpenoids and polyketides
